Folate biosynthesis in an organism or community that the file does not name
Subsystem of S97_minglc_871_04-11-2021 (andreas-wagner-uzh/community-assembly-2022), a genome-scale metabolic model of an organism or community that the file does not name. It holds 8 reactions.
The model file names no subsystems; reactions are grouped by the subsystem or pathway that their identifiers have in BiGG, VMH, KEGG or MetaCyc, so a group may be only a fragment of its pathway.

1. GTP 7,8-8,9-dihydrolase (R00428)
   H2O + GTP => Formamidopyrimidine nucleoside triphosphate  (cytosol)

2. Formamidopyrimidine nucleoside triphosphate 7,8-8,9-dihydrolase (R05046)
   H2O + Formamidopyrimidine nucleoside triphosphate => for + 2,5-Diaminopyrimidine nucleoside triphosphate  (cytosol)

3. GTP 7,8-8,9-dihydrolase (R05048)
   2,5-Diaminopyrimidine nucleoside triphosphate => 2,5-Diamino-6-(5'-triphosphoryl-3',4'-trihydroxy-2'-oxopentyl)- amino-4-oxopyrimidine  (cytosol)

4. 2-Amino-4-hydroxy-6-(erythro-1,2,3-trihydroxypropyl) (R04639)
   2,5-Diamino-6-(5'-triphosphoryl-3',4'-trihydroxy-2'-oxopentyl)- amino-4-oxopyrimidine => H2O + ahdt  (cytosol)

5. 2-Amino-4-hydroxy-6-(erythro-1,2,3-trihydroxypropyl) (R04620)
   3 H2O + ahdt => 3 Phosphate + dhnpt  (cytosol)

6. 2-Amino-4-hydroxy-6-(D-erythro-1,2,3-trihydroxypropyl)-7,8- (R03504)
   dhnpt => gcald + 6-hydroxymethyl dihydropterin  (cytosol)

7. 2-Amino-4-hydroxy-6-hydroxymethyl-7,8-dihydropteridine:4- (R03066)
   4abz + 6-hydroxymethyl dihydropterin => H2O + dhpt  (cytosol)

8. NADPH:6,7-dihydropteridine oxidoreductase (R01794)
   NADPH + H+ + Dihydrobiopterin <=> NADP + Tetrahydrobiopterin  (cytosol)